Nucleotide excision repair - Synechococcus sp. CC9311
KEGG pathway syg03420
Organism: Synechococcus sp. CC9311 (Prokaryotes > Bacteria > Cyanobacteriota > Synechococcus)
The steps and any description are KEGG's general ones. This genome's genes are matched to them by orthology.
Class: Genetic Information Processing > Replication and repair

Nucleotide excision repair (NER) is a mechanism to recognize and repair bulky DNA damage caused by compounds, environmental carcinogens, and exposure to UV-light. In humans hereditary defects in the NER pathway are linked to at least three diseases: xeroderma pigmentosum (XP), Cockayne syndrome (CS), and trichothiodystrophy (TTD). The repair of damaged DNA involves at least 30 polypeptides within two different sub-pathways of NER known as transcription-coupled repair (TCR-NER) and global genome repair (GGR-NER). TCR refers to the expedited repair of lesions located in the actively transcribed strand of genes by RNA polymerase II (RNAP II). In GGR-NER the first step of damage recognition involves XPC-hHR23B complex together with XPE complex (in prokaryotes, uvrAB complex). The following steps of GGR-NER and TCR-NER are similar.

Genes:
* mfd (sync_1679): transcription-repair coupling factor [K03723; EC 5.6.2.4]
* uvrA (sync_2939): excinuclease ABC, A subunit [K03701]
* uvrB (sync_0074): excinuclease ABC, B subunit [K03702]
* uvrC (sync_1361): excinuclease ABC, C subunit [K03703]
* pcrA (sync_0227): ATP-dependent DNA helicase PcrA [K03657; EC 5.6.2.4]
* ligA (sync_2806): DNA ligase, NAD-dependent [K01972; EC 6.5.1.2]
